AGORA2 Fusobacterium nucleatum subsp polymorphum F0401: Nucleotide salvage pathway
Organism: Fusobacterium nucleatum subsp polymorphum F0401
4 reactions and 8 genes.

1. Adenine Phosphoribosyltransferase (ADPT), EC 2.4.2.7, 2.4.2.8
   Adenine + 5-Phospho-alpha-D-ribose 1-diphosphate => AMP + Diphosphate  (cytosol)
   Genes: WP_008702641.1 or WP_008702067.1 or HMPREF9369_RS00175 or HMPREF9369_RS02310
   Rhea 16612; KEGG R00190; MetaNetX MNXR95482

2. Guanine Phosphoribosyltransferase (GUAPRT), EC 2.4.2.22, 2.4.2.7, 2.4.2.8
   Guanine + 5-Phospho-alpha-D-ribose 1-diphosphate => GMP + Diphosphate  (cytosol)
   Genes: HMPREF9369_RS04365
   Rhea 25427; KEGG R01229; MetaNetX MNXR100409

3. Hypoxanthine Phosphoribosyltransferase (Hypoxanthine) (HXPRT), EC 2.4.2.8
   Hypoxanthine + 5-Phospho-alpha-D-ribose 1-diphosphate => IMP + Diphosphate  (cytosol)
   Genes: HMPREF9369_RS04365
   Rhea 17976; KEGG R01132; MetaNetX MNXR100752

4. uracil phosphoribosyltransferase (UPPRT), EC 2.4.2.9
   5-Phospho-alpha-D-ribose 1-diphosphate + uracil => Diphosphate + UMP  (cytosol)
   Genes: (WP_005906697.1 or HMPREF9369_RS02555 or HMPREF9369_RS09335) and HMPREF9369_RS02555
   KEGG R00966; MetaNetX MNXR105142